# Microbial metabolism in diverse environments - Pseudoxanthomonas spadix (part 2 of 3)
KEGG pathway psd01120
Organism: Pseudoxanthomonas spadix (Prokaryotes > Bacteria > other Gammaproteobacteria > Pseudoxanthomonas)
Derived from the reference map by orthology, which does not show that the pathway is active here.

Reductive citrate cycle (Arnon-Buchanan cycle) (module M00173, partly present)
10. Isocitrate <=> cis-Aconitate. Isocitrate <=> cis-Aconitate + H2O (R01900, EC 4.2.1.3). Catalysed by aconitate hydratase: DSC_09480; aconitate hydratase 2 / 2-methylisocitrate dehydratase: DSC_09465.
11. cis-Aconitate <=> Citrate. Citrate <=> cis-Aconitate + H2O (R01325, EC 4.2.1.3). Catalysed by aconitate hydratase: DSC_09480; aconitate hydratase 2 / 2-methylisocitrate dehydratase: DSC_09465.
12. Citrate <=> (3S)-Citryl-CoA. Reaction R01322. No gene is listed for this step.
13. (3S)-Citryl-CoA <=> Oxaloacetate + Acetyl-CoA. Reaction R00354. No gene is listed for this step.

Dimethylsulfoniopropionate (DMSP) degradation, demethylation pathway, DMSP => methanethiol (module M00990, partly present)
1. S,S-Dimethyl-beta-propiothetin <=> 3-(Methylthio)propanoate. Reaction R10333. No gene is listed for this step.
2. 3-(Methylthio)propanoate <=> 3-(Methylthio)propanoyl-CoA. ATP + 3-(Methylthio)propanoate + CoA <=> AMP + Diphosphate + 3-(Methylthio)propanoyl-CoA (R10820, EC 6.2.1.44). Catalysed by 3-(methylthio)propionyl---CoA ligase: DSC_02245, DSC_12660.
3. 3-(Methylthio)propanoyl-CoA <=> 3-(Methylthio)acryloyl-CoA. 3-(Methylthio)propanoyl-CoA + Acceptor <=> 3-(Methylthio)acryloyl-CoA + Reduced acceptor (R11130, EC 1.3.99.41). Catalysed by 3-(methylsulfanyl)propanoyl-CoA dehydrogenase: DSC_06295.
4. 3-(Methylthio)acryloyl-CoA <=> Methanethiol + Acetaldehyde. Reaction R10936. No gene is listed for this step.

Further reactions
  Acetyl-CoA <=> Malonyl-CoA. ATP + Acetyl-CoA + HCO3- <=> ADP + Orthophosphate + Malonyl-CoA (R00742, EC 6.4.1.2). Catalysed by acetyl-CoA carboxylase, biotin carboxylase subunit: DSC_14145; acetyl-CoA carboxylase carboxyl transferase subunit alpha: DSC_10785; acetyl-CoA carboxylase biotin carboxyl carrier protein: DSC_14140.
  3-Hydroxypropionyl-CoA <=> Propenoyl-CoA. 3-Hydroxypropionyl-CoA <=> Propenoyl-CoA + H2O (R03045, EC 4.2.1.17). Catalysed by 3-hydroxyacyl-CoA dehydrogenase / enoyl-CoA hydratase / 3-hydroxybutyryl-CoA epimerase: DSC_11595.
  Crotonoyl-CoA <=> (S)-3-Hydroxybutanoyl-CoA. (S)-3-Hydroxybutanoyl-CoA <=> Crotonoyl-CoA + H2O (R03026, EC 4.2.1.17). Catalysed by 3-hydroxyacyl-CoA dehydrogenase / enoyl-CoA hydratase / 3-hydroxybutyryl-CoA epimerase: DSC_11595.
  (S)-3-Hydroxybutanoyl-CoA <=> Acetoacetyl-CoA. (S)-3-Hydroxybutanoyl-CoA + NAD+ <=> Acetoacetyl-CoA + NADH + H+ (R01975, EC 1.1.1.35). Catalysed by 3-hydroxyacyl-CoA dehydrogenase / enoyl-CoA hydratase / 3-hydroxybutyryl-CoA epimerase: DSC_11595; 3-hydroxyacyl-CoA dehydrogenase: DSC_10330.
  Acetoacetyl-CoA <=> Acetyl-CoA. 2 Acetyl-CoA <=> CoA + Acetoacetyl-CoA (R00238, EC 2.3.1.16, 2.3.1.9). Catalysed by acetyl-CoA C-acetyltransferase: DSC_02090, DSC_09720; acetyl-CoA acyltransferase: DSC_10335.
  Acetoacetyl-CoA <=> (R)-3-Hydroxybutanoyl-CoA. (R)-3-Hydroxybutanoyl-CoA + NADP+ <=> Acetoacetyl-CoA + NADPH + H+ (R01977, EC 1.1.1.36). Catalysed by acetoacetyl-CoA reductase: DSC_08165, DSC_08360.
  Oxaloacetate + Acetyl-CoA <=> Citrate. Citrate + CoA <=> Acetyl-CoA + H2O + Oxaloacetate (R00351, EC 2.3.3.1, 2.3.3.5). Catalysed by citrate synthase: DSC_12650, gltA (DSC_13420); 2-methylcitrate synthase: DSC_12640.
  Isocitrate <=> Oxalosuccinate. Isocitrate + NADP+ <=> Oxalosuccinate + NADPH + H+ (R01899, EC 1.1.1.42). Catalysed by isocitrate dehydrogenase: DSC_01665.
  Oxalosuccinate <=> 2-Oxoglutarate. Oxalosuccinate <=> 2-Oxoglutarate + CO2 (R00268, EC 1.1.1.42). Catalysed by isocitrate dehydrogenase: DSC_01665.
  2-Oxoglutarate <=> L-Glutamate. L-Glutamate + NADP+ + H2O <=> 2-Oxoglutarate + Ammonia + NADPH + H+ (R00248, EC 1.4.1.13). Catalysed by glutamate synthase (NADPH) large chain: gltB (DSC_02315); glutamate synthase (NADPH) small chain: gltD (DSC_02310).
  5-Oxopentanoate <=> Glutarate. 5-Oxopentanoate + NAD+ + H2O <=> Glutarate + NADH + H+ (R02401, EC 1.2.1.20). Catalysed by succinate-semialdehyde dehydrogenase / glutarate-semialdehyde dehydrogenase: DSC_07725.
  Glutaryl-CoA <=> Crotonoyl-CoA. Glutaryl-CoA + Electron-transferring flavoprotein <=> Crotonoyl-CoA + Reduced electron-transferring flavoprotein + CO2 (R02488, EC 1.3.8.6). Catalysed by glutaryl-CoA dehydrogenase: DSC_09035.
  L-Lysine <=> D-Lysine (R00460, EC 5.1.1.10). Catalysed by amino-acid racemase: DSC_11400.
  L-2-Aminoadipate 6-semialdehyde <=> L-2-Aminoadipate (R13037). Catalysed by L-aminoadipate-semialdehyde dehydrogenase: DSC_14640.
  Glycine <=> L-Serine. 5,10-Methylenetetrahydrofolate + Glycine + H2O <=> Tetrahydrofolate + L-Serine (R00945, EC 2.1.2.1). Catalysed by glycine hydroxymethyltransferase: glyA (DSC_02770).
  Hydroxypyruvate <=> D-Glycerate. D-Glycerate + NAD+ <=> Hydroxypyruvate + NADH + H+ (R01388, EC 1.1.1.81). Catalysed by glyoxylate/hydroxypyruvate/2-ketogluconate reductase: DSC_07015.
  2-Phospho-D-glycerate <=> Phosphoenolpyruvate. 2-Phospho-D-glycerate <=> Phosphoenolpyruvate + H2O (R00658, EC 4.2.1.11). Catalysed by enolase 1/2/3: eno (DSC_10685).
  trans-Cinnamate <=> cis-3-(3-Carboxyethenyl)-3,5-cyclohexadiene-1,2-diol. trans-Cinnamate + Oxygen + NADH + H+ <=> cis-3-(3-Carboxyethenyl)-3,5-cyclohexadiene-1,2-diol + NAD+ (R06783, EC 1.14.12.19). Catalysed by 3-phenylpropionate/trans-cinnamate dioxygenase ferredoxin reductase component: DSC_14560; 3-phenylpropionate/trans-cinnamate dioxygenase ferredoxin component: DSC_05780.
  5-Carboxy-2-pentenoyl-CoA <=> (3S)-3-Hydroxyadipyl-CoA. 5-Carboxy-2-pentenoyl-CoA + H2O <=> (3S)-3-Hydroxyadipyl-CoA (R06942, EC 4.2.1.17). Catalysed by 3-hydroxyacyl-CoA dehydrogenase / enoyl-CoA hydratase / 3-hydroxybutyryl-CoA epimerase: DSC_11595.
  (3S)-3-Hydroxyadipyl-CoA <=> 3-Oxoadipyl-CoA. (3S)-3-Hydroxyadipyl-CoA + NAD+ <=> 3-Oxoadipyl-CoA + NADH + H+ (R06941, EC 1.1.1.35). Catalysed by 3-hydroxyacyl-CoA dehydrogenase / enoyl-CoA hydratase / 3-hydroxybutyryl-CoA epimerase: DSC_11595.
  3-Oxoadipyl-CoA <=> Succinyl-CoA. Succinyl-CoA + Acetyl-CoA <=> CoA + 3-Oxoadipyl-CoA (R00829, EC 2.3.1.16). Catalysed by acetyl-CoA acyltransferase: DSC_10335.
  Acetate <=> Acetyl-CoA. ATP + Acetate + CoA <=> AMP + Diphosphate + Acetyl-CoA (R00235, EC 6.2.1.1). Catalysed by acetyl-CoA synthetase: DSC_00690, DSC_03570.
  10-Formyltetrahydrofolate <=> 5,10-Methenyltetrahydrofolate. 5,10-Methenyltetrahydrofolate + H2O <=> 10-Formyltetrahydrofolate + H+ (R01655, EC 3.5.4.9). Catalysed by methylenetetrahydrofolate dehydrogenase (NADP+) / methenyltetrahydrofolate cyclohydrolase: DSC_10260.
  5,10-Methenyltetrahydrofolate <=> 5,10-Methylenetetrahydrofolate. 5,10-Methylenetetrahydrofolate + NADP+ <=> 5,10-Methenyltetrahydrofolate + NADPH (R01220, EC 1.5.1.5). Catalysed by methylenetetrahydrofolate dehydrogenase (NADP+) / methenyltetrahydrofolate cyclohydrolase: DSC_10260.
  5,10-Methylenetetrahydrofolate <=> 5-Methyltetrahydrofolate. 5-Methyltetrahydrofolate + NAD+ <=> 5,10-Methylenetetrahydrofolate + NADH + H+ (R07168, EC 1.5.1.54). Catalysed by methylenetetrahydrofolate reductase (NADH): DSC_04480.
  Naphthalene <=> cis-1,2-Dihydronaphthalene-1,2-diol. Naphthalene + Oxygen + NADH + H+ <=> cis-1,2-Dihydronaphthalene-1,2-diol + NAD+ (R02968, EC 1.14.12.12). Catalysed by naphthalene 1,2-dioxygenase ferredoxin component: DSC_14870.
  (2R)-3-Sulfolactate <=> 3-Sulfopyruvate. (2R)-3-Sulfolactate + NAD+ <=> 3-Sulfopyruvate + NADH + H+ (R07136, EC 1.1.1.37). Catalysed by malate dehydrogenase: DSC_12665.
  L-Aspartate <=> 4-Phospho-L-aspartate. ATP + L-Aspartate <=> ADP + 4-Phospho-L-aspartate (R00480, EC 2.7.2.4). Catalysed by bifunctional aspartokinase / homoserine dehydrogenase 1: thrA (DSC_05995); bifunctional diaminopimelate decarboxylase / aspartate kinase: DSC_05865.
  4-Phospho-L-aspartate <=> L-Aspartate 4-semialdehyde. L-Aspartate 4-semialdehyde + Orthophosphate + NADP+ <=> 4-Phospho-L-aspartate + NADPH + H+ (R02291, EC 1.2.1.11). Catalysed by aspartate-semialdehyde dehydrogenase: DSC_07020.
  3-Oxopropanoate <=> Acetyl-CoA. 3-Oxopropanoate + CoA + NAD+ <=> Acetyl-CoA + CO2 + NADH + H+ (R00705, EC 1.2.1.18, 1.2.1.27). Catalysed by malonate-semialdehyde dehydrogenase (acetylating) / methylmalonate-semialdehyde dehydrogenase: DSC_04595.
  3-Oxopropanoate <=> Acetyl-CoA. 3-Oxopropanoate + CoA + NADP+ <=> Acetyl-CoA + CO2 + NADPH + H+ (R00706, EC 1.2.1.18). Catalysed by malonate-semialdehyde dehydrogenase (acetylating) / methylmalonate-semialdehyde dehydrogenase: DSC_04595.
  D-Fructose 6-phosphate <=> D-Fructose 1,6-bisphosphate. ATP + D-Fructose 6-phosphate <=> ADP + D-Fructose 1,6-bisphosphate (R00756, EC 2.7.1.11). Catalysed by ATP-dependent phosphofructokinase / diphosphate-dependent phosphofructokinase: DSC_13660.
  (S)-Malate <=> Pyruvate + CO2. (S)-Malate + NADP+ <=> Pyruvate + CO2 + NADPH + H+ (R00216, EC 1.1.1.40). Catalysed by malate dehydrogenase (oxaloacetate-decarboxylating)(NADP+): DSC_15195.
  2-Oxo-2,3-dihydrofuran-5-acetate <=> 3-Oxoadipate. 2-Oxo-2,3-dihydrofuran-5-acetate + H2O <=> 3-Oxoadipate (R02991, EC 3.1.1.24). Catalysed by 3-oxoadipate enol-lactonase: DSC_01570.
  Anthranilate <=> Catechol. Anthranilate + Oxygen + NADH + H+ <=> Catechol + Ammonia + CO2 + NAD+ (R00823, EC 1.14.12.1). Catalysed by anthranilate 1,2-dioxygenase large subunit: DSC_14475, DSC_14605, DSC_14835; anthranilate 1,2-dioxygenase small subunit: DSC_14480, DSC_14600, DSC_14840; anthranilate 1,2-dioxygenase ferredoxin component: DSC_14595.
  Anthranilate <=> Catechol. Anthranilate + Oxygen + NADPH + H+ <=> Catechol + Ammonia + CO2 + NADP+ (R00825, EC 1.14.12.1). Catalysed by anthranilate 1,2-dioxygenase large subunit: DSC_14475, DSC_14605, DSC_14835; anthranilate 1,2-dioxygenase small subunit: DSC_14480, DSC_14600, DSC_14840; anthranilate 1,2-dioxygenase ferredoxin component: DSC_14595.
  Salicylate <=> 2,5-Dihydroxybenzoate. Salicylate + NADH + Oxygen + H+ <=> 2,5-Dihydroxybenzoate + NAD+ + H2O (R07709, EC 1.14.13.172). Catalysed by naphthalene 1,2-dioxygenase ferredoxin component: DSC_14870.
  Salicylate <=> 2,5-Dihydroxybenzoate. Salicylate + NADPH + Oxygen + H+ <=> 2,5-Dihydroxybenzoate + NADP+ + H2O (R07710, EC 1.14.13.172). Catalysed by naphthalene 1,2-dioxygenase ferredoxin component: DSC_14870.
  Acetaldehyde <=> Acetate. Acetaldehyde + NAD+ + H2O <=> Acetate + NADH + H+ (R00710, EC 1.2.1.3). Catalysed by aldehyde dehydrogenase (NAD+): DSC_08945.
  Acetaldehyde <=> Acetate. Acetaldehyde + NADP+ + H2O <=> Acetate + NADPH + H+ (R00711, EC 1.2.1.-). Catalysed by aldehyde dehydrogenase: DSC_01640.
  Glycolate <=> Glyoxylate. Glycolate + NADP+ <=> Glyoxylate + NADPH + H+ (R00465, EC 1.1.1.79). Catalysed by glyoxylate/hydroxypyruvate/2-ketogluconate reductase: DSC_07015.
  Fumarate + Acetoacetate <=> 4-Fumarylacetoacetate. Acetoacetate + Fumarate <=> 4-Fumarylacetoacetate + H2O (R01364, EC 3.7.1.2). Catalysed by fumarylacetoacetate (FAA) hydrolase: DSC_02375.
  (S)-Malate <=> Glyoxylate. (S)-Malate + CoA <=> Acetyl-CoA + H2O + Glyoxylate (R00472, EC 2.3.3.9). Catalysed by malate synthase: DSC_00145.
  Pyruvate <=> Phosphoenolpyruvate. ATP + Pyruvate <=> ADP + Phosphoenolpyruvate (R00200, EC 2.7.1.40). Catalysed by pyruvate kinase: DSC_03530, DSC_13110.
  Pyruvate <=> Acetyl-CoA. Pyruvate + CoA + NAD+ <=> Acetyl-CoA + CO2 + NADH + H+ (R00209, EC 1.2.1.104). Catalysed by pyruvate dehydrogenase E1 component: aceE (DSC_02225); dihydrolipoyl dehydrogenase: DSC_07945, DSC_14755; pyruvate dehydrogenase E2 component (dihydrolipoyllysine-residue acetyltransferase): DSC_14760.
  Succinate semialdehyde <=> Succinate. Succinate semialdehyde + NAD+ + H2O <=> Succinate + NADH + H+ (R00713, EC 1.2.1.16). Catalysed by succinate-semialdehyde dehydrogenase / glutarate-semialdehyde dehydrogenase: DSC_07725.
  Succinate semialdehyde <=> Succinate. Succinate semialdehyde + NADP+ + H2O <=> Succinate + NADPH + H+ (R00714, EC 1.2.1.16, 1.2.1.79). Catalysed by succinate-semialdehyde dehydrogenase / glutarate-semialdehyde dehydrogenase: DSC_07725.
  L-Glutamate <=> L-Glutamine. 2 L-Glutamate + NADP+ <=> L-Glutamine + 2-Oxoglutarate + NADPH + H+ (R00114, EC 1.4.1.13). Catalysed by glutamate synthase (NADPH) large chain: gltB; glutamate synthase (NADPH) small chain: gltD.
  L-Glutamate <=> 2-Oxoglutarate. L-Glutamate + NAD+ + H2O <=> 2-Oxoglutarate + Ammonia + NADH + H+ (R00243, EC 1.4.1.2). Catalysed by glutamate dehydrogenase: DSC_08435.
  2-Oxoglutarate <=> Succinyl-CoA. 2-Oxoglutarate + CoA + NAD+ <=> Succinyl-CoA + CO2 + NADH + H+ (R08549, EC 1.2.1.105). Catalysed by 2-oxoglutarate dehydrogenase E1 component: sucA (DSC_07955); dihydrolipoyl dehydrogenase: DSC_07945, DSC_14755; 2-oxoglutarate dehydrogenase E2 component (dihydrolipoamide succinyltransferase): DSC_07950.
  L-Glutamate <=> L-Glutamyl-tRNA(Glu). tRNA(Glu) + L-Glutamate + ATP <=> L-Glutamyl-tRNA(Glu) + Diphosphate + AMP (R05578, EC 6.1.1.17). Catalysed by glutamyl-tRNA synthetase: gltX (DSC_12535).
  L-Glutamyl-tRNA(Glu) <=> (S)-4-Amino-5-oxopentanoate. L-Glutamyl-tRNA(Glu) + NADPH + H+ <=> (S)-4-Amino-5-oxopentanoate + tRNA(Glu) + NADP+ (R04109, EC 1.2.1.70). Catalysed by glutamyl-tRNA reductase: hemA (DSC_12935).
  (S)-4-Amino-5-oxopentanoate <=> 5-Aminolevulinate. 5-Aminolevulinate <=> (S)-4-Amino-5-oxopentanoate (R02272, EC 5.4.3.8). Catalysed by glutamate-1-semialdehyde 2,1-aminomutase: DSC_03450.
  5-Aminolevulinate <=> Porphobilinogen. 2 5-Aminolevulinate <=> Porphobilinogen + 2 H2O (R00036, EC 4.2.1.24). Catalysed by porphobilinogen synthase: DSC_01820.
  Porphobilinogen <=> Hydroxymethylbilane. 4 Porphobilinogen + H2O <=> Hydroxymethylbilane + 4 Ammonia (R00084, EC 2.5.1.61). Catalysed by hydroxymethylbilane synthase: hemC (DSC_03485).
  Hydroxymethylbilane <=> Uroporphyrinogen III. Hydroxymethylbilane <=> Uroporphyrinogen III + H2O (R03165, EC 4.2.1.75). Catalysed by uroporphyrinogen-III synthase: DSC_02105.
  Uroporphyrinogen III <=> Precorrin 2. 2 S-Adenosyl-L-methionine + Uroporphyrinogen III <=> 2 S-Adenosyl-L-homocysteine + Precorrin 2 (R03194, EC 2.1.1.107). Catalysed by uroporphyrin-III C-methyltransferase / precorrin-2 dehydrogenase / sirohydrochlorin ferrochelatase: DSC_03540; uroporphyrin-III C-methyltransferase: DSC_02100.
  Precorrin 2 <=> Sirohydrochlorin. Precorrin 2 + NAD+ <=> Sirohydrochlorin + NADH + H+ (R03947, EC 1.3.1.76). Catalysed by uroporphyrin-III C-methyltransferase / precorrin-2 dehydrogenase / sirohydrochlorin ferrochelatase: DSC_03540.
  Isocitrate <=> Glyoxylate. Isocitrate <=> Succinate + Glyoxylate (R00479, EC 4.1.3.1). Catalysed by isocitrate/methylisocitrate lyase: DSC_00140.
  Isocitrate <=> 2-Oxoglutarate. Isocitrate + NAD+ <=> 2-Oxoglutarate + CO2 + NADH + H+ (R00709, EC 1.1.1.41). Catalysed by isocitrate dehydrogenase (NAD+): DSC_12115.
  3-Phospho-D-glycerate <=> 3-Phosphonooxypyruvate. 3-Phospho-D-glycerate + NAD+ <=> 3-Phosphonooxypyruvate + NADH + H+ (R01513, EC 1.1.1.95). Catalysed by D-3-phosphoglycerate dehydrogenase / 2-oxoglutarate reductase: DSC_09780.
  D-Fructose 6-phosphate <=> D-Erythrose 4-phosphate. D-Fructose 6-phosphate + Orthophosphate <=> Acetyl phosphate + D-Erythrose 4-phosphate + H2O (R00761, EC 4.1.2.22). Catalysed by xylulose-5-phosphate/fructose-6-phosphate phosphoketolase: DSC_11995.
  D-Fructose 6-phosphate <=> D-Fructose 1,6-bisphosphate. Diphosphate + D-Fructose 6-phosphate <=> Orthophosphate + D-Fructose 1,6-bisphosphate (R00764, EC 2.7.1.90). Catalysed by ATP-dependent phosphofructokinase / diphosphate-dependent phosphofructokinase: DSC_13660.
  D-Ribose 5-phosphate <=> 5-Phospho-alpha-D-ribose 1-diphosphate. ATP + D-Ribose 5-phosphate <=> AMP + 5-Phospho-alpha-D-ribose 1-diphosphate (R01049, EC 2.7.6.1). Catalysed by ribose-phosphate pyrophosphokinase: DSC_03820, DSC_12915.
  Hydrogen sulfide + O-Acetyl-L-serine <=> Acetate + L-Cysteine. O-Acetyl-L-serine + Hydrogen sulfide <=> L-Cysteine + Acetate (R00897, EC 2.5.1.47). Catalysed by cysteine synthase: DSC_03535, DSC_14625.
  L-Serine <=> 5,10-Methylenetetrahydromethanopterin. L-Serine + 5,6,7,8-Tetrahydromethanopterin <=> 5,10-Methylenetetrahydromethanopterin + Glycine + H2O (R09099, EC 2.1.2.1). Catalysed by glycine hydroxymethyltransferase: glyA.
  2-Phospho-D-glycerate <=> 3-Phospho-D-glycerate (R01518, EC 5.4.2.12). Catalysed by 2,3-bisphosphoglycerate-independent phosphoglycerate mutase: DSC_15385.
  alpha-D-Glucose 6-phosphate <=> beta-D-Fructose 6-phosphate (R02740, EC 5.3.1.9). Catalysed by glucose-6-phosphate isomerase: pgi.
  Toluate <=> cis-1,2-Dihydroxy-4-methylcyclohexa-3,5-diene-1-carboxylate. Toluate + Oxygen + NADPH + H+ <=> cis-1,2-Dihydroxy-4-methylcyclohexa-3,5-diene-1-carboxylate + NADP+ (R05291, EC 1.14.12.-). Catalysed by benzoate/toluate 1,2-dioxygenase subunit alpha: DSC_14925; benzoate/toluate 1,2-dioxygenase subunit beta: DSC_14920; benzoate/toluate 1,2-dioxygenase reductase component: DSC_14915.
  cis-1,2-Dihydroxy-4-methylcyclohexa-3,5-diene-1-carboxylate <=> 4-Methylcatechol. cis-1,2-Dihydroxy-4-methylcyclohexa-3,5-diene-1-carboxylate + NADP+ <=> 4-Methylcatechol + CO2 + NADPH + H+ (R05293, EC 1.3.1.67). Catalysed by dihydroxycyclohexadiene carboxylate dehydrogenase: benD.
  Homogentisate <=> 4-Maleylacetoacetate. Homogentisate + Oxygen <=> 4-Maleylacetoacetate (R02519, EC 1.13.11.5). Catalysed by homogentisate 1,2-dioxygenase: DSC_15665.
  4-Maleylacetoacetate <=> 4-Fumarylacetoacetate (R03181, EC 5.2.1.2). Catalysed by maleylacetoacetate isomerase: DSC_02380.
  3-Fumarylpyruvate <=> Fumarate + Pyruvate. 3-Fumarylpyruvate + H2O <=> Fumarate + Pyruvate (R01085, EC 3.7.1.20). Catalysed by fumarylpyruvate hydrolase: DSC_03615.
  Benzoate <=> (1R,6S)-1,6-Dihydroxycyclohexa-2,4-diene-1-carboxylate. Benzoate + NADPH + H+ + Oxygen <=> (1R,6S)-1,6-Dihydroxycyclohexa-2,4-diene-1-carboxylate + NADP+ (R05622, EC 1.14.12.10). Catalysed by benzoate/toluate 1,2-dioxygenase subunit alpha: DSC_14925; benzoate/toluate 1,2-dioxygenase subunit beta: DSC_14920; benzoate/toluate 1,2-dioxygenase reductase component: DSC_14915.
  2,3-Dihydroxytoluene <=> 2-Hydroxy-6-keto-2,4-heptadienoate. 2,3-Dihydroxytoluene + Oxygen <=> 2-Hydroxy-6-keto-2,4-heptadienoate (R04089, EC 1.13.11.2). Catalysed by catechol 2,3-dioxygenase: DSC_04410, DSC_09025, DSC_09150.
  S-(Hydroxymethyl)glutathione <=> S-Formylglutathione. S-(Hydroxymethyl)glutathione + NAD+ <=> S-Formylglutathione + NADH + H+ (R06983, EC 1.1.1.284). Catalysed by S-(hydroxymethyl)glutathione dehydrogenase / alcohol dehydrogenase: DSC_00215.
  S-Formylglutathione <=> Formate. S-Formylglutathione + H2O <=> Formate + Glutathione (R00527, EC 3.1.2.12). Catalysed by S-formylglutathione hydrolase: DSC_00210.
  Toluene <=> o-Cresol. Toluene + Oxygen + NADH + H+ <=> o-Cresol + NAD+ + H2O (R03560, EC 1.14.13.243). Catalysed by phenol/toluene 2-monooxygenase (NADH) P3/A3: DSC_04425; phenol/toluene 2-monooxygenase (NADH) P1/A1: DSC_04435; phenol/toluene 2-monooxygenase (NADH) P2/A2: DSC_04430; phenol/toluene 2-monooxygenase (NADH) P4/A4: DSC_04420; phenol/toluene 2-monooxygenase (NADH) P5/A5: DSC_04415; phenol/toluene 2-monooxygenase (NADH) P0/A0: DSC_04440.
  o-Cresol <=> 2,3-Dihydroxytoluene. o-Cresol + Oxygen + NADH + H+ <=> 2,3-Dihydroxytoluene + NAD+ + H2O (R03608, EC 1.14.13.243). Catalysed by phenol/toluene 2-monooxygenase (NADH) P3/A3: DSC_04425; phenol/toluene 2-monooxygenase (NADH) P1/A1: DSC_04435; phenol/toluene 2-monooxygenase (NADH) P2/A2: DSC_04430; phenol/toluene 2-monooxygenase (NADH) P4/A4: DSC_04420; phenol/toluene 2-monooxygenase (NADH) P5/A5: DSC_04415; phenol/toluene 2-monooxygenase (NADH) P0/A0: DSC_04440.
  Toluene <=> 3-Cresol. Toluene + Oxygen + NADPH + H+ <=> 3-Cresol + NADP+ + H2O (R03562, EC 1.14.13.-). Catalysed by toluene monooxygenase system protein A: DSC_04405; toluene monooxygenase system protein B: DSC_04400; toluene monooxygenase system ferredoxin subunit: DSC_04395; toluene monooxygenase system protein D: DSC_04390; toluene monooxygenase system protein E: DSC_04385; toluene monooxygenase electron transfer component: DSC_04380.
  3-Hydroxybenzaldehyde <=> 3-Hydroxybenzoate. 3-Hydroxybenzaldehyde + NAD+ + H2O <=> 3-Hydroxybenzoate + NADH + H+ (R07667, EC 1.2.1.28). Catalysed by benzaldehyde dehydrogenase (NAD): DSC_14830.
  Toluene <=> 4-Cresol. Toluene + NADH + H+ + Oxygen <=> 4-Cresol + NAD+ + H2O (R05666, EC 1.14.13.236). Catalysed by toluene monooxygenase system protein A: DSC_04405; toluene monooxygenase system protein B: DSC_04400; toluene monooxygenase system ferredoxin subunit: DSC_04395; toluene monooxygenase system protein D: DSC_04390; toluene monooxygenase system protein E: DSC_04385; toluene monooxygenase electron transfer component: DSC_04380.
  4-Hydroxybenzaldehyde <=> 4-Hydroxybenzoate. 4-Hydroxybenzaldehyde + NAD+ + H2O <=> 4-Hydroxybenzoate + NADH + H+ (R01293, EC 1.2.1.28). Catalysed by benzaldehyde dehydrogenase (NAD): DSC_14830.
  Salicylate <=> Catechol. Salicylate + Oxygen + NADH + H+ <=> Catechol + CO2 + NAD+ + H2O (R00818, EC 1.14.13.1). Catalysed by salicylate hydroxylase: DSC_14905.
  D-Gluconic acid <=> 6-Phospho-D-gluconate. ATP + D-Gluconic acid <=> ADP + 6-Phospho-D-gluconate (R01737, EC 2.7.1.12). Catalysed by gluconokinase: DSC_07135.
  D-Gluconic acid <=> 2-Keto-D-gluconic acid. D-Gluconic acid + NADP+ <=> 2-Keto-D-gluconic acid + NADPH + H+ (R01739, EC 1.1.1.215). Catalysed by glyoxylate/hydroxypyruvate/2-ketogluconate reductase: DSC_07015.
  L-Aspartate 4-semialdehyde <=> (2S,4S)-4-Hydroxy-2,3,4,5-tetrahydrodipicolinate. L-Aspartate 4-semialdehyde + Pyruvate <=> (2S,4S)-4-Hydroxy-2,3,4,5-tetrahydrodipicolinate + H2O (R10147, EC 4.3.3.7). Catalysed by 4-hydroxy-tetrahydrodipicolinate synthase: DSC_07500.
  3-Hydroxypimeloyl-CoA <=> 3-Oxopimeloyl-CoA. 3-Hydroxypimeloyl-CoA + NAD+ <=> 3-Oxopimeloyl-CoA + NADH + H+ (R05305, EC 1.1.1.35). Catalysed by 3-hydroxyacyl-CoA dehydrogenase / enoyl-CoA hydratase / 3-hydroxybutyryl-CoA epimerase: DSC_11595; 3-hydroxyacyl-CoA dehydrogenase: DSC_10330.
  3-Oxopimeloyl-CoA <=> Glutaryl-CoA. 3-Oxopimeloyl-CoA + CoA <=> Glutaryl-CoA + Acetyl-CoA (R05586, EC 2.3.1.16). Catalysed by acetyl-CoA acyltransferase: DSC_10335.
  Xanthine <=> Urate. Xanthine + NAD+ + H2O <=> Urate + NADH + H+ (R02103, EC 1.17.1.4). Catalysed by xanthine dehydrogenase YagR molybdenum-binding subunit: DSC_08840, DSC_13830; xanthine dehydrogenase YagS FAD-binding subunit: DSC_08835, DSC_13835; xanthine dehydrogenase YagT iron-sulfur-binding subunit: DSC_08830, DSC_13840.
  5-Hydroxyisourate <=> 5-Hydroxy-2-oxo-4-ureido-2,5-dihydro-1H-imidazole-5-carboxylate. 5-Hydroxyisourate + H2O <=> 5-Hydroxy-2-oxo-4-ureido-2,5-dihydro-1H-imidazole-5-carboxylate (R06601, EC 3.5.2.17). Catalysed by 5-hydroxyisourate hydrolase: DSC_09810.
  (S)-Allantoin <=> Allantoate. (S)-Allantoin + H2O <=> Allantoate (R02425, EC 3.5.2.5). Catalysed by allantoinase: DSC_09900.
  Ammonia <=> L-Glutamine. ATP + L-Glutamate + Ammonia <=> ADP + Orthophosphate + L-Glutamine (R00253, EC 6.3.1.2). Catalysed by glutamine synthetase: DSC_02050, DSC_07670, DSC_07680.
  Allantoate <=> (S)-Ureidoglycine. Allantoate + H2O <=> (S)-Ureidoglycine + Ammonia + CO2 (R02423, EC 3.5.3.9). Catalysed by allantoate deiminase: DSC_09830.
  Urate <=> 5-Hydroxyisourate. Urate + NADH + H+ + Oxygen <=> 5-Hydroxyisourate + NAD+ + H2O (R09514, EC 1.14.13.113). Catalysed by FAD-dependent urate hydroxylase: DSC_09815.
  Acrylic acid <=> Acrylamide. Acrylic acid + Ammonia <=> Acrylamide + H2O (R05551, EC 3.5.1.4). Catalysed by amidase: DSC_12680.
  3'-Phosphoadenylyl sulfate <=> Adenylyl sulfate. 3'-Phosphoadenylyl sulfate + H2O <=> Adenylyl sulfate + Orthophosphate (R00508, EC 3.1.3.7). Catalysed by 3'(2'), 5'-bisphosphate nucleotidase: DSC_05340.
  O-Succinyl-L-homoserine + Hydrogen sulfide <=> L-Homocysteine + Succinate (R01288, EC 2.5.1.48). Catalysed by cystathionine gamma-synthase: DSC_03380, DSC_13380.
  Hydrogen sulfide <=> Polysulfide. n Hydrogen sulfide + n Quinone <=> Polysulfide + n Hydroquinone (R10152, EC 1.8.5.4). Catalysed by sulfide:quinone oxidoreductase: DSC_06695.
  Thiosulfate <=> Sulfite. Thiosulfate + Cyanide ion <=> Sulfite + Thiocyanate (R01931, EC 2.8.1.1). Catalysed by thiosulfate/3-mercaptopyruvate sulfurtransferase: DSC_10895.
  D-Glucose 1-phosphate <=> UDP-glucose. UTP + D-Glucose 1-phosphate <=> Diphosphate + UDP-glucose (R00289, EC 2.7.7.9). Catalysed by UTP--glucose-1-phosphate uridylyltransferase: DSC_10340.
  UDP-glucose <=> UDP-glucuronate. UDP-glucose + H2O + 2 NAD+ <=> UDP-glucuronate + 2 NADH + 2 H+ (R00286, EC 1.1.1.22). Catalysed by UDPglucose 6-dehydrogenase: DSC_02540.
  (R)-Lactate <=> Pyruvate. (R)-Lactate + NAD+ <=> Pyruvate + NADH + H+ (R00704, EC 1.1.1.28). Catalysed by D-lactate dehydrogenase (quinone): DSC_00020.
  Ethanol <=> Acetaldehyde. Ethanol + NADP+ <=> Acetaldehyde + NADPH + H+ (R00746, EC 1.1.1.2). Catalysed by alcohol dehydrogenase (NADP+): DSC_02265.
  Ethanol <=> Acetaldehyde. Ethanol + NAD+ <=> Acetaldehyde + NADH + H+ (R00754, EC 1.1.1.1). Catalysed by S-(hydroxymethyl)glutathione dehydrogenase / alcohol dehydrogenase: DSC_00215; alcohol dehydrogenase, propanol-preferring: DSC_02830, DSC_03855.
